AGORA2 Arcobacter butzleri JV22: Cell wall biosynthesis
Organism: Arcobacter butzleri JV22
42 reactions and 22 genes.

1. D-alanine-polyphosphoribitol ligase (ALAPGPL)
   45 D-alanine + 45 ATP + Prenol-45n teichoic acid -> 45 AMP + 45 H2O + 45 Diphosphate + Prenol-45n teichoic acid-alanine substituted  (cytosol)
   Genes: HMPREF9401_RS02525 and unknown gene and HMPREF9401_RS02520 and HMPREF9401_RS02530
   MetaNetX MNXR28649

2. glucosamine-1-phosphate N-acetyltransferase (G1PACT), EC 2.3.1.157
   Acetyl-CoA + D-Glucosamine 1-phosphate -> N-Acetyl-D-glucosamine 1-phosphate + CoA + H+  (cytosol)
   Genes: 888827.3.2059_5_4.peg
   MetaNetX MNXR2417

3. glutamine synthetase (uaaAgld) (GLNSP1), EC 6.3.1.2
   ATP + Ammonium + Undecaprenyl-diphospho-N-acetylmuramoyl-(N-acetylglucosamine)-L-alanyl-D-glutamyl-L-lysyl-D-alanyl-D-alanine -> ADP + H+ + phosphate + Undecaprenyl-diphospho-N-acetylmuramoyl-(N-acetylglucosamine)-L-alanyl-D-glutaminyl-L-lysyl-D-alanyl-D-alanine  (cytosol)
   Genes: HMPREF9401_RS10985
   MetaNetX MNXR83019

4. Hexadecanoyl(palmitoyl)-glycerol-3-phosphate O-acyltransferase (HDG3PACT)
   Glycerol 3-phosphate + fa6coa,Iso-C16:0 CoA Isohexadecanoyl-CoA <-> 1-hexadecanoyl-sn-glycerol 3-phosphate + CoA  (cytosol)
   Genes: HMPREF9401_RS09295 and HMPREF9401_RS06565
   MetaNetX MNXR80496

5. phosphoglucosamine mutase (PGAMT), EC 5.4.2.10
   D-Glucosamine 1-phosphate <-> D-Glucosamine 6-phosphate  (cytosol)
   Genes: 888827.3.1220_3.peg or 888827.3.1357_3.peg or 888827.3.430_3.peg
   MetaNetX MNXR4183

6. Stearoyl-glycerol-3-phosphate O-acyltransferase (SGAT)
   Glycerol 3-phosphate + Stearoyl-CoA (n-C18:0CoA) -> 1-octadecanoyl-sn-glycerol 3-phosphate + CoA  (cytosol)
   Genes: HMPREF9401_RS09295 and HMPREF9401_RS06565
   MetaNetX MNXR92341

7. Tetradecanoyl-CoA(myristoyl)-glycerol-3-phosphate O-acyltransferase (TDG3PACT)
   Glycerol 3-phosphate + Tetradecanoyl-CoA (n-C14:0CoA) <-> 1-tetradecanoyl-sn-glycerol 3-phosphate + CoA  (cytosol)
   Genes: HMPREF9401_RS09295 and HMPREF9401_RS06565
   MetaNetX MNXR28660

8. DTDP-4-Dehydrorhamnose 3, 5-Epimerase (TDPDRE), EC 5.1.3.13
   dTDP-4-dehydro-6-deoxy-alpha-D-glucose(2-) -> dTDP-4-dehydro-6-deoxy-L-mannose(2-)  (cytosol)
   Genes: HMPREF9401_RS08530
   MetaNetX MNXR74752

9. Myristoyl-lipoteichoic acid synthesis n=24 unlinked D-alanine substituted (TECA3S140)
   24 D-alanine + 24 ATP + Myristoyllipoteichoic acid (n=24), linked, unsubstituted -> 24 AMP + 24 H2O + Myristoyllipoteichoic acid (n=24), linked, D-alanine substituted + 24 Diphosphate  (cytosol)
   Genes: HMPREF9401_RS02530
   MetaNetX MNXR94336

10. Palmitoyl-lipoteichoic acid synthesis n=24 unlinked D-alanine substituted (TECA3S160)
   24 D-alanine + 24 ATP + Palmitoyllipoteichoic acid (n=24), linked, unsubstituted -> 24 AMP + 24 H2O + Palmitoyllipoteichoic acid (n=24), linked, D-alanine substituted + 24 Diphosphate  (cytosol)
   Genes: HMPREF9401_RS02530
   MetaNetX MNXR28773

11. Stearoyl-lipoteichoic acid synthesis n=24 unlinked D-alanine substituted (TECA3S180)
   24 D-alanine + 24 ATP + Stearoyllipoteichoic acid (n=24), linked, unsubstituted -> 24 AMP + 24 H2O + 24 Diphosphate + Stearoyllipoteichoic acid (n=24), linked, D-alanine substituted  (cytosol)
   Genes: HMPREF9401_RS02530
   MetaNetX MNXR28775

12. Anteisopentadecanoyl-lipoteichoic acid synthesis n=24 unlinked D-alanine substituted (TECA3SAI15)
   Anteisopentadecanoyllipoteichoic acid (n=24), linked, unsubstituted + 24 D-alanine + 24 ATP -> Anteisopentadecanoyllipoteichoic acid (n=24), linked, D-alanine substituted + 24 AMP + 24 H2O + 24 Diphosphate  (cytosol)
   Genes: HMPREF9401_RS02530
   MetaNetX MNXR80543

13. Anteisoheptadecanoyl-lipoteichoic acid synthesis n=24 unlinked D-alanine substituted (TECA3SAI17)
   Anteisoheptadecanoyllipoteichoic acid (n=24), linked, unsubstituted + 24 D-alanine + 24 ATP -> Anteisoheptadecanoyllipoteichoic acid (n=24), linked, D-alanine substituted + 24 AMP + 24 H2O + 24 Diphosphate  (cytosol)
   Genes: HMPREF9401_RS02530
   MetaNetX MNXR28777

14. Isotetradecanoyl-lipoteichoic acid synthesis n=24 unlinked D-alanine substituted (TECA3SI14)
   24 D-alanine + 24 ATP + Isotetradecanoyllipoteichoic acid (n=24), linked, unsubstituted -> 24 AMP + 24 H2O + Isotetradecanoyllipoteichoic acid (n=24), linked, D-alanine substituted + 24 Diphosphate  (cytosol)
   Genes: HMPREF9401_RS02530
   MetaNetX MNXR28778

15. Isopentadecanoyl-lipoteichoic acid synthesis n=24 unlinked D-alanine substituted (TECA3SI15)
   24 D-alanine + 24 ATP + Isopentadecanoyllipoteichoic acid (n=24), linked, unsubstituted -> 24 AMP + 24 H2O + Isopentadecanoyllipoteichoic acid (n=24), linked, D-alanine substituted + 24 Diphosphate  (cytosol)
   Genes: HMPREF9401_RS02530
   MetaNetX MNXR28779

16. Isohexadecanoyl-lipoteichoic acid synthesis n=24 unlinked D-alanine substituted (TECA3SI16)
   24 D-alanine + 24 ATP + Isohexadecanoyllipoteichoic acid (n=24), linked, unsubstituted -> 24 AMP + 24 H2O + Isohexadecanoyllipoteichoic acid (n=24), linked, D-alanine substituted + 24 Diphosphate  (cytosol)
   Genes: HMPREF9401_RS02530
   MetaNetX MNXR28781

17. Isoheptadecanoyl-lipoteichoic acid synthesis n=24 unlinked D-alanine substituted (TECA3SI17)
   24 D-alanine + 24 ATP + Isoheptadecanoyllipoteichoic acid (n=24), linked, unsubstituted -> 24 AMP + 24 H2O + Isoheptadecanoyllipoteichoic acid (n=24), linked, D-alanine substituted + 24 Diphosphate  (cytosol)
   Genes: HMPREF9401_RS02530
   MetaNetX MNXR28776

18. myristoyl-lipoteichoic acid synthesis (n=24), linked, N-acetylglucosamine substituted (TECA5S140), EC 2.7.8.-
   Myristoyllipoteichoic acid (n=24), linked, unsubstituted + 24 UDP-N-acetyl-alpha-D-glucosamine(2-) <-> 24 H+ + Myristoyllipoteichoic acid (n=24), linked, N-acetyl-D-glucosamine + 24 UDP  (cytosol)
   Genes: HMPREF9401_RS08525
   MetaNetX MNXR67455

19. palmitoyl-lipoteichoic acid synthesis (n=24), linked, N-acetylglucosamine substituted (TECA5S160), EC 2.7.8.-
   Palmitoyllipoteichoic acid (n=24), linked, unsubstituted + 24 UDP-N-acetyl-alpha-D-glucosamine(2-) <-> 24 H+ + Palmitoyllipoteichoic acid (n=24), linked, N-acetyl-D-glucosamine + 24 UDP  (cytosol)
   Genes: HMPREF9401_RS08525
   MetaNetX MNXR67454

20. stearoyl-lipoteichoic acid synthesis (n=24), linked, N-acetylglucosamine substituted (TECA5S180), EC 2.7.8.-
   Stearoyllipoteichoic acid (n=24), linked, unsubstituted + 24 UDP-N-acetyl-alpha-D-glucosamine(2-) <-> 24 H+ + Stearoyllipoteichoic acid (n=24), linked, N-acetyl-D-glucosamine + 24 UDP  (cytosol)
   Genes: HMPREF9401_RS08525
   MetaNetX MNXR67456

21. anteisopentadecanoyl-lipoteichoic acid synthesis (n=24), linked, N-acetylglucosamine substituted (TECA5SAI15), EC 2.7.8.-
   Anteisopentadecanoyllipoteichoic acid (n=24), linked, unsubstituted + 24 UDP-N-acetyl-alpha-D-glucosamine(2-) <-> Anteisopentadecanoyllipoteichoic acid (n=24), linked, N-acetyl-D-glucosamine + 24 H+ + 24 UDP  (cytosol)
   Genes: HMPREF9401_RS08525
   MetaNetX MNXR67461

22. anteisoheptadecanoyl-lipoteichoic acid synthesis (n=24), linked, N-acetylglucosamine substituted (TECA5SAI17), EC 2.7.8.-
   Anteisoheptadecanoyllipoteichoic acid (n=24), linked, unsubstituted + 24 UDP-N-acetyl-alpha-D-glucosamine(2-) <-> Anteisoheptadecanoyllipoteichoic acid (n=24), linked, N-acetyl-D-glucosamine + 24 H+ + 24 UDP  (cytosol)
   Genes: HMPREF9401_RS08525
   MetaNetX MNXR67458

23. isotetradecanoyl-lipoteichoic acid synthesis (n=24), linked, N-acetylglucosamine substituted (TECA5SI14), EC 2.7.8.-
   Isotetradecanoyllipoteichoic acid (n=24), linked, unsubstituted + 24 UDP-N-acetyl-alpha-D-glucosamine(2-) <-> 24 H+ + Isotetradecanoyllipoteichoic acid (n=24), linked, N-acetyl-D-glucosamine + 24 UDP  (cytosol)
   Genes: HMPREF9401_RS08525
   MetaNetX MNXR67459

24. isopentadecanoyl-lipoteichoic acid synthesis (n=24), linked, N-acetylglucosamine substituted (TECA5SI15), EC 2.7.8.-
   Isopentadecanoyllipoteichoic acid (n=24), linked, unsubstituted + 24 UDP-N-acetyl-alpha-D-glucosamine(2-) <-> 24 H+ + Isopentadecanoyllipoteichoic acid (n=24), linked, N-acetyl-D-glucosamine + 24 UDP  (cytosol)
   Genes: HMPREF9401_RS08525
   MetaNetX MNXR67460

25. isohexadecanoyl-lipoteichoic acid synthesis (n=24), linked, N-acetylglucosamine substituted (TECA5SI16), EC 2.7.8.-
   Isohexadecanoyllipoteichoic acid (n=24), linked, unsubstituted + 24 UDP-N-acetyl-alpha-D-glucosamine(2-) <-> 24 H+ + Isohexadecanoyllipoteichoic acid (n=24), linked, N-acetyl-D-glucosamine + 24 UDP  (cytosol)
   Genes: HMPREF9401_RS08525
   MetaNetX MNXR67462

26. isoheptadecanoyl-lipoteichoic acid synthesis (n=24), linked, N-acetylglucosamine substituted (TECA5SI17), EC 2.7.8.-
   Isoheptadecanoyllipoteichoic acid (n=24), linked, unsubstituted + 24 UDP-N-acetyl-alpha-D-glucosamine(2-) <-> 24 H+ + Isoheptadecanoyllipoteichoic acid (n=24), linked, N-acetyl-D-glucosamine + 24 UDP  (cytosol)
   Genes: HMPREF9401_RS08525
   MetaNetX MNXR67457

27. UDP-N-acetylenolpyruvoylglucosamine reductase (UAPGR), EC 1.1.1.158
   H+ + NADPH + UDP-N-acetyl-3-O-(1-carboxyvinyl)-D-glucosamine -> NADP+ + UDP-N-acetylmuramate  (cytosol)
   Genes: HMPREF9401_RS10245
   MetaNetX MNXR55988

28. UDP-N-acetylmuramoyl-L-alanine synthetase (UAMAS), EC 6.3.2.8
   L-alanine + ATP + UDP-N-acetylmuramate -> ADP + H+ + phosphate + UDP-N-acetylmuramoyl-L-alanine  (cytosol)
   Genes: HMPREF9401_RS06265
   MetaNetX MNXR55986

29. UDP-N-acetylmuramoyl-L-alanyl-D-glutamate synthetase (UAMAGS), EC 6.3.2.9
   ATP + D-Glutamate + UDP-N-acetylmuramoyl-L-alanine -> ADP + H+ + phosphate + UDP-N-acetylmuramoyl-L-alanyl-D-glutamate  (cytosol)
   Genes: HMPREF9401_RS10960
   MetaNetX MNXR5205

30. UDP-N-acetylmuramoyl-L-alanyl-D-glutamyl-meso-2,6-diaminopimelate synthetase (UAAGDS), EC 6.3.2.13
   meso-2,6-Diaminoheptanedioate + ATP + UDP-N-acetylmuramoyl-L-alanyl-D-glutamate -> ADP + H+ + phosphate + UDP-N-acetylmuramoyl-L-alanyl-D-gamma-glutamyl-meso-2,6-diaminopimelate  (cytosol)
   Genes: HMPREF9401_RS07720
   MetaNetX MNXR5186

31. UDP-N-acetylmuramoyl-L-alanyl-D-glutamyl-meso-2,6-diaminopimeloyl-D-alanyl-D-alanine synthetase (UGMDDS), EC 6.3.2.15
   D-Alanyl-D-alanine + ATP + UDP-N-acetylmuramoyl-L-alanyl-D-gamma-glutamyl-meso-2,6-diaminopimelate -> ADP + H+ + phosphate + UDP-N-acetylmuramoyl-L-alanyl-D-glutamyl-meso-2,6-diaminopimeloyl-D-alanyl-D-alanine  (cytosol)
   MetaNetX MNXR5251

32. phospho-N-acetylmuramoyl-pentapeptide-transferase (meso-2,6-diaminopimelate) (PAPPT3), EC 2.7.8.13
   Undecaprenyl phosphate + UDP-N-acetylmuramoyl-L-alanyl-D-glutamyl-meso-2,6-diaminopimeloyl-D-alanyl-D-alanine -> Undecaprenyl-diphospho-N-acetylmuramoyl-L-alanyl-D-glutamyl-meso-2,6-diaminopimeloyl-D-alanyl-D-alanine + UMP  (cytosol)
   Genes: HMPREF9401_RS10965
   MetaNetX MNXR4101

33. UDP-N-acetylglucosamine-N-acetylmuramyl-(pentapeptide)pyrophosphoryl-undecaprenol N-acetylglucosamine transferase (UAGPT3), EC 2.4.1.227
   UDP-N-acetyl-alpha-D-glucosamine(2-) + Undecaprenyl-diphospho-N-acetylmuramoyl-L-alanyl-D-glutamyl-meso-2,6-diaminopimeloyl-D-alanyl-D-alanine -> H+ + Undecaprenyl-diphospho-N-acetylmuramoyl-(N-acetylglucosamine)-L-ala-D-glu-meso-2,6-diaminopimeloyl-D-ala-D-ala + UDP  (cytosol)
   Genes: HMPREF9401_RS11015
   MetaNetX MNXR55985

34. glutamine synthetase (uaagmda) (GLNSP3), EC 6.3.1.2
   ATP + Ammonium + Undecaprenyl-diphospho-N-acetylmuramoyl-(N-acetylglucosamine)-L-ala-D-glu-meso-2,6-diaminopimeloyl-D-ala-D-ala -> ADP + H+ + phosphate + Undecaprenyl-diphospho-N-acetylmuramoyl-(N-acetylglucosamine)-L-alanyl-D-glutaminyl-meso-2,6-diaminopimeloyl-D-alanyl-D-alanine  (cytosol)
   Genes: HMPREF9401_RS10985
   MetaNetX MNXR83021

35. Peptidoglycan subunit synthesis (PEPGLY)
   Peptidoglycan polymer (n-1 subunits) + H+ + Undecaprenyl-diphospho-N-acetylmuramoyl-(N-acetylglucosamine)-L-ala-D-glu-meso-2,6-diaminopimeloyl-D-ala-D-ala -> Peptidoglycan polymer (n subunits) + CO2 + Undecaprenyl diphosphate  (cytosol)
   Genes: HMPREF9401_RS10980
   MetaNetX MNXR67415

36. undecaprenyl-diphosphatase (UDCPDP), EC 3.6.1.27
   H2O + Undecaprenyl diphosphate -> H+ + phosphate + Undecaprenyl phosphate  (cytosol)
   Genes: HMPREF9401_RS11010
   MetaNetX MNXR55989

37. UDP-N-acetylglucosamine:undecaprenylphosphate N-acetylglucosamine -1-phosphate transferase (ACGAMT), EC 2.7.8.33
   UDP-N-acetyl-alpha-D-glucosamine(2-) + Undecaprenyl phosphate -> UMP + Undecaprenyl diphospho N-acetyl-glucosamine  (cytosol)
   Genes: HMPREF9401_RS08525
   MetaNetX MNXR81467

38. phospho-N-acetylmuramoyl-pentapeptide-transferase (gamma-glutamate) (PAPPT2), EC 2.7.8.13
   UDP-N-acetylmuramoyl-L-alanyl-gamma-D-glutamyl-L-lysyl-D-alanyl-D-alanine + Undecaprenyl phosphate -> Undecaprenyl-diphospho-N-acetylmuramoyl-L-alanyl-gamma-D-glutamyl-L-lysyl-D-alanyl-D-alanine + UMP  (cytosol)
   Genes: HMPREF9401_RS10965
   MetaNetX MNXR55822

39. UDP-N-acetylglucosamine-N-acetylmuramyl-(pentapeptide)pyrophosphoryl-undecaprenol N-acetylglucosamine transferase (UAGPT2), EC 2.4.1.227
   Undecaprenyl-diphospho-N-acetylmuramoyl-L-alanyl-gamma-D-glutamyl-L-lysyl-D-alanyl-D-alanine + UDP-N-acetyl-alpha-D-glucosamine(2-) -> H+ + Undecaprenyl-diphospho-N-acetylmuramoyl-(N-acetylglucosamine)-L-alanyl-gamma-D-glutamyl-L-lysyl-D-alanyl-D-alanine + UDP  (cytosol)
   Genes: HMPREF9401_RS11015
   MetaNetX MNXR55984

40. glutamine synthetase (uaaGgla) (GLNSP2), EC 6.3.1.2
   ATP + Ammonium + Undecaprenyl-diphospho-N-acetylmuramoyl-(N-acetylglucosamine)-L-alanyl-gamma-D-glutamyl-L-lysyl-D-alanyl-D-alanine -> ADP + H+ + phosphate + Undecaprenyl-diphospho-N-acetylmuramoyl-(N-acetylglucosamine)-L-alanyl-D-isoglutaminyl-L-lysyl-D-alanyl-D-alanine  (cytosol)
   Genes: HMPREF9401_RS10985
   MetaNetX MNXR83020

41. Undecaprenyl diphosphate synthase (UDCPDPS), EC 2.5.1.31
   Farnesyl diphosphate + 8 Isopentenyl diphosphate -> 8 Diphosphate + Undecaprenyl diphosphate  (cytosol)
   Genes: HMPREF9401_RS10085
   MetaNetX MNXR55990

42. URFGTT, EC 2.1.1.-
   2-Octaprenyl-6-methoxy-1,4-benzoquinone + S-Adenosyl-L-methionine -> 2-Octaprenyl-3-methyl-6-methoxy-1,4-benzoquinone + S-Adenosyl-L-homocysteine + H+  (cytosol)
   Genes: 888827.3.1718_13.peg
   MetaNetX MNXR56039